1,2,4-trichlorobenzene degradation in Roseicyclus elongatus
Subsystem of Roseibacterium-elongatum (paromita98/RECONSTRUCTION-OF-GENOME-SCALE-METABOLIC-MODEL), a genome-scale metabolic model of Roseicyclus elongatus. It holds 4 reactions.

- H+ + O2 + NADH + Trichlorobenzene A -> NAD + 3,4,6-Trichloro-cis-1,2-dihydroxycyclohexa-3,5-diene in the cytosol. rxn04646 (EC 1.14.12.26), no gene assigned. KEGG R06831; MetaNetX MNXR110576.
- H+ + O2 + NADH + Chlorobenzene -> NAD + 3-Chloro-cis-1,2-dihydroxycyclohexa-3,5-diene in the cytosol. rxn04671 (EC 1.14.12.26), no gene assigned. KEGG R06856; MetaNetX MNXR110595.
- H+ + O2 + NADH + 1,3-Dichlorobenzene -> NAD + (1R,2S)-3,5-dichlorocyclohexa-3,5-diene-1,2-diol in the cytosol. RXN-9853 (EC 1.14.12.26), no gene assigned.
- H+ + O2 + NADH + o-Dichlorobenzene -> NAD + (1R,2S)-3,4-dichlorocyclohexa-3,5-diene-1,2-diol in the cytosol. RXN-9878 (EC 1.14.12.26), no gene assigned.